AGORA2 Pseudomonas psychrophila HA 4: Reactions with no subsystem
Organism: Pseudomonas psychrophila HA 4
1 reaction.

1. bio1
   0.0079397 10-Formyltetrahydrofolate + 0.0079397 2-Demethylmenaquinone 8 + 0.0079397 5-Methyltetrahydrofolate + 0.0079397 acyl carrier protein + 0.0018061 Peptidoglycan polymer (n subunits) + 0.0079397 Adenosylcobalamin + 0.26756 L-alanine + 0.0079397 S-Adenosyl-L-methionine + 0.1934 L-arginine + 0.14833 L-asparagine + 0.14833 L-aspartate + 41.2914 ATP + 0.0079397 calcium(2+) + 0.0079397 Chloride + 0.0085871 cardiolipin (tetraoctadecanoyl, n-C18:0) + 0.0085871 cardiolipin (14-methyl-hexadecanoyl, anteiso-C17) + 0.0085871 cardiolipin (15-methyl-hexadecanoyl, iso-C17) + 0.0079397 CoA + 0.0079397 Co2+ + 0.025039 core oligosaccharide lipid A + 0.026124 CTP + 0.0079397 Cu2+ + 0.056954 L-cysteine + 0.011716 dATP + 0.015156 dCTP + 0.015156 dGTP + DNA replication + 0.02504 dTDP-L-rhamnose + 0.011716 dTTP + 0.0079397 FAD + 0.0079397 Fe2+ + 0.0079397 Fe3+ + 0.261 L-glutamine + 0.261 L-glutamate + 0.40933 Glycine + 0.0079397 Reduced glutathione + 0.042403 GTP + 41.257 H+ + 0.081948 L-histidine + 0.27043 L-isoleucine + 0.0079397 potassium + 0.02504 KDO(2)-lipid IV(A) with laurate + 0.34746 L-leucine + 0.3237 L-lysine + 0.1135 L-methionine + 0.0079397 magnesium + 0.0079397 Mn2+ + 0.0079397 Menaquinone 8 + 0.0079397 NAD+ + 0.0079397 NADP+ + 0.0085871 phosphatidylethanolamine (dioctadecanoyl, n-C18:0) + 0.0085871 Phosphatidylethanolamine (14-methyl-hexadecanoyl, anteiso-C17) + 0.0085871 Phosphatidylethanolamine (15-methyl-hexadecanoyl, iso-C17) + 0.0085871 Phosphatidylglycerol (dioctadecanoyl, n-C18:0) + 0.0085871 Phosphatidylglycerol (14-methyl-hexadecanoyl, anteiso-C17) + 0.0085871 Phosphatidylglycerol (15-methyl-hexadecanoyl, iso-C17) + 0.17619 L-phenylalanine + 0.0079397 Protoheme + 0.16103 L-proline + Protein biosynthesis + 0.0079397 Putrescine + 0.0079397 Pyridoxal 5-phosphate + 0.0079397 Ubiquinone-8 + 0.0079397 Riboflavin + RNA transcription + 0.21675 L-serine + 0.0079397 Siroheme + 0.0079397 sulfate + 0.0079397 Spermidine + 0.0079397 5,6,7,8-Tetrahydrofolate + 0.0079397 Thiamine diphosphate + 0.18684 L-threonine + 0.054496 L-tryptophan + 0.11104 L-tyrosine + 0.0018061 Undecaprenyl diphosphate + 0.028225 UTP + 0.30772 L-valine + 0.0079397 Zinc → 0.0072242 Peptidoglycan polymer (n-1 subunits) + 41.257 ADP + 0.0079397 apoprotein + Produced biomass + 0.0079397 Cobinamide + 0.0079397 5,6-Dimethylbenzimidazole + 45.354 H2O + 41.2491 phosphate + 0.18489 Diphosphate  (cytoplasm)